One subsystem of Reference model bsub, a genome-scale metabolic model of Bacillus subtilis subsp. subtilis str. 168: 244 reactions and 232 genes (part 1 of 2).

- 2 Hydroxymethyl phenol [extra_organism] + H [extra_organism] <-> 2 Hydroxymethyl phenol [cytosol] + H [cytosol]. 2 hydroxymethyl phenol transport inout via proton symport, no gene assigned.
- 2 Phosphoglycolate [extra_organism] + H [extra_organism] <-> 2 Phosphoglycolate [cytosol] + H [cytosol]. 2 Phosphoglycolate transport inout via proton symport, no gene assigned.
- D Glycerate 2 phosphate [extra_organism] + H [extra_organism] <-> D Glycerate 2 phosphate [cytosol] + H [cytosol]. D Glycerate 2 phosphate transport inout via proton symport, no gene assigned.
- 3 aminobutanoic acid [extra_organism] + H [extra_organism] -> 3 aminobutanoic acid [cytosol] + H [cytosol]. 3 aminobutyrate transport in via proton symport, encoded by BG11328.
- 3 AMP [extra_organism] + H [extra_organism] <-> 3 AMP [cytosol] + H [cytosol]. 3 AMP transport inout via proton symport, no gene assigned.
- 3 CMP [extra_organism] + H [extra_organism] <-> 3 CMP [cytosol] + H [cytosol]. 3 CMP transport in via proton symport, no gene assigned.
- Guanosine 3 phosphate [extra_organism] + H [extra_organism] <-> Guanosine 3 phosphate [cytosol] + H [cytosol]. Guanosine 3 phsophate transport inout via proton symport, no gene assigned.
- 3 Phospho D glycerate [extra_organism] + H [extra_organism] <-> 3 Phospho D glycerate [cytosol] + H [cytosol]. 3 Phospho D glycerate transport inout via proton symport, no gene assigned.
- 3 UMP [extra_organism] + H [extra_organism] <-> 3 UMP [cytosol] + H [cytosol]. 3 UMP transport in via proton symport, no gene assigned.
- 5 Methylthio D ribose [extra_organism] + H [extra_organism] <-> 5 Methylthio D ribose [cytosol] + H [cytosol]. 5 Methylthio D ribose transport inout via proton symport, no gene assigned.
- 6 Phospho D gluconate [extra_organism] + H [extra_organism] <-> 6 Phospho D gluconate [cytosol] + H [cytosol]. 6 Phospho D gluconate transport inout via proton symport, no gene assigned.
- L Arabinitol [extra_organism] <-> L Arabinitol [cytosol]. L arabinitol transport via passive diffusion, no gene assigned.
- Acetoacetate [extra_organism] + H [extra_organism] <-> Acetoacetate [cytosol] + H [cytosol]. acetoacetate transport via proton symport, no gene assigned.
- N Acetyl D mannosamine [extra_organism] + H [extra_organism] -> N Acetyl D mannosamine [cytosol] + H [cytosol]. N acetyl D mannosamine proton symport, no gene assigned.
- N Acetylneuraminate [extra_organism] + H [extra_organism] -> N Acetylneuraminate [cytosol] + H [cytosol]. N acetylneuraminate proton symport, no gene assigned.
- Acetate [extra_organism] + H [extra_organism] <-> Acetate [cytosol] + H [cytosol]. acetate transport inout via proton symport, no gene assigned.
- Adenine [extra_organism] + H [extra_organism] -> Adenine [cytosol] + H [cytosol]. adenine transport in via proton symport, no gene assigned.
- Adenosine [extra_organism] + H [extra_organism] <-> Adenosine [cytosol] + H [cytosol]. adenosine transport in via proton symport reversible, encoded by BG12548.
- 2 Oxoglutarate [extra_organism] + H [extra_organism] -> 2 Oxoglutarate [cytosol] + H [cytosol]. 2 oxoglutarate transport in via proton symport, encoded by BG12951 or BG13473.
- D Alanine [extra_organism] + H [extra_organism] -> D Alanine [cytosol] + H [cytosol]. D alanine transport in via proton symport, encoded by BG13784 or BG12752 or BG11798.
- L Alanine [extra_organism] + H [extra_organism] -> L Alanine [cytosol] + H [cytosol]. L alanine transport in via proton symport, encoded by BG13784 or BG12752 or BG11798.
- Allantoin [extra_organism] + H [extra_organism] -> Allantoin [cytosol] + H [cytosol]. allantoin transport in via proton symport, no gene assigned.
- AMP [extra_organism] + H [extra_organism] <-> AMP [cytosol] + H [cytosol]. AMP transport inout via proton symport, no gene assigned.
- Antimonite [cytosol] -> Antimonite [extra_organism]. antimonite transporter via uniport, encoded by BG11303.
- D Arabinose [extra_organism] <-> D Arabinose [cytosol]. D arabinose reversible transport, no gene assigned.
- ATP [cytosol] + H2O [cytosol] + L Arabinose [extra_organism] -> ADP [cytosol] + L Arabinose [cytosol] + H [cytosol] + Phosphate [cytosol]. L arabinose transport via ABC system (EC 3.6.3.17), encoded by BG11910 and BG11911 and BG11912.
- L Arabinose [extra_organism] + H [extra_organism] -> L Arabinose [cytosol] + H [cytosol]. L arabinose transport via proton symport, encoded by BG11907.
- L Arginine phosphate [extra_organism] + H [extra_organism] <-> L Arginine phosphate [cytosol] + H [cytosol]. L arginine phosphate transport inout via proton symport, no gene assigned.
- ATP [cytosol] + H2O [cytosol] + L Arginine [extra_organism] -> ADP [cytosol] + L Arginine [cytosol] + H [cytosol] + Phosphate [cytosol]. L arginine transport via ABC system (EC 3.6.3.21), encoded by BG11727 and BG11728 and BG11729.
- L Arginine [extra_organism] + H [extra_organism] -> L Arginine [cytosol] + H [cytosol]. L arginine transport in via proton symport, encoded by BG14154 or BG10933 or BG10624.
- ATP [cytosol] + H2O [cytosol] + ARSENOBETAINE [extra_organism] -> ADP [cytosol] + ARSENOBETAINE [cytosol] + H [cytosol] + Phosphate [cytosol]. arsenobetaine transport in via ABC system, encoded by (BG12637 and BG12638 and BG12639 and BG12640) or (BG11370 and BG11371 and BG11372).
- ARSENOBETAINE [extra_organism] + H [extra_organism] -> ARSENOBETAINE [cytosol] + H [cytosol]. arsenobetaine transport in via proton symport, encoded by BG11958.
- Arsenate [cytosol] -> Arsenate [extra_organism]. Arsenate transporter, encoded by BG11303.
- arsenite [cytosol] -> arsenite [extra_organism]. arsenite transporter via uniport, encoded by BG12527 or BG12148 or BG11303.
- L Asparagine [extra_organism] + H [extra_organism] -> L Asparagine [cytosol] + H [cytosol]. L asparagine transport in via proton symport, no gene assigned.
- L Aspartate [extra_organism] + H [extra_organism] -> L Aspartate [cytosol] + H [cytosol]. L aspartate transport in via proton symport, no gene assigned.
- Bile acid [extra_organism] + Sodium [extra_organism] -> Bile acid [cytosol] + Sodium [cytosol]. Bile acid transport in via sodium symport, encoded by BG13529.
- R R 2 3 Butanediol [extra_organism] + H [extra_organism] <-> R R 2 3 Butanediol [cytosol] + H [cytosol]. Butanediol transport inout via proton symport, no gene assigned.
- ATP [cytosol] + H2O [cytosol] + butanesulfonate [extra_organism] -> ADP [cytosol] + butanesulfonate [cytosol] + H [cytosol] + Phosphate [cytosol]. butanesulfonate transport via ABC system, encoded by BG10656 and BG12232 and BG10657.
- ATP [cytosol] + H2O [cytosol] + Cob II alamin [extra_organism] -> ADP [cytosol] + Cob II alamin [cytosol] + H [cytosol] + Phosphate [cytosol]. Cobalamin uptake in via ABC transport, encoded by BG14141 and BG14142 and BG14143.
- ATP [cytosol] + Cadmium [cytosol] + H2O [cytosol] -> ADP [cytosol] + H [cytosol] + Phosphate [cytosol] + Cadmium [extra_organism]. cadmium transport out via ABC system (EC 3.6.3.3, 3.6.3.46), encoded by BG13325 or BG14105.
- ATP [cytosol] + H2O [cytosol] + Choline [extra_organism] -> ADP [cytosol] + Choline [cytosol] + H [cytosol] + Phosphate [cytosol]. choline transport via ABC system, encoded by (BG12633 and BG12634 and BG12635 and BG12636) or (BG12637 and BG12638 and BG12639 and BG12640).
- ATP [cytosol] + H2O [cytosol] + Choline sulfate [extra_organism] -> ADP [cytosol] + Choline sulfate [cytosol] + H [cytosol] + Phosphate [cytosol]. choline sulfate transport in via ABC system, encoded by BG12637 and BG12638 and BG12639 and BG12640.
- Chorismate [extra_organism] + H [extra_organism] <-> Chorismate [cytosol] + H [cytosol]. chorismate transport inout via proton symport, no gene assigned.
- L Citrulline [extra_organism] + H [extra_organism] -> L Citrulline [cytosol] + H [cytosol]. L Citrulline transport in via proton symport, no gene assigned.
- Citrate [extra_organism] + H [extra_organism] + Mn2 [extra_organism] -> Citrate [cytosol] + H [cytosol] + Mn2 [cytosol]. citrate transport in via Mn complex, encoded by BG11832.
- Citrate [extra_organism] + H [extra_organism] <-> Citrate [cytosol] + H [cytosol]. citrate transport inout via proton symport, encoded by BG12546 or BG12279.
- Citrate [extra_organism] + H [extra_organism] + Ni2 [extra_organism] -> Citrate [cytosol] + H [cytosol] + Ni2 [cytosol]. citrate transport in via Ni complex, encoded by BG11832.
- Citrate [extra_organism] + Co2 [extra_organism] + H [extra_organism] -> Citrate [cytosol] + Co2 [cytosol] + H [cytosol]. citrate transport in via Co complex, encoded by BG11832.
- CMP [extra_organism] + H [extra_organism] <-> CMP [cytosol] + H [cytosol]. CMP transport inout via proton symport, no gene assigned.
- CO2 [extra_organism] <-> CO2 [cytosol]. CO2 transport out via diffusion, no gene assigned.
- ATP [cytosol] + H2O [cytosol] + L Carnitine [extra_organism] -> ADP [cytosol] + L Carnitine [cytosol] + H [cytosol] + Phosphate [cytosol]. L carnitine transport via ABC system, encoded by BG12637 and BG12638 and BG12639 and BG12640.
- chromate [cytosol] + H [extra_organism] -> H [cytosol] + chromate [extra_organism]. chromate transport out via proton antiport, encoded by BG12521 or BG12520.
- Cytosine [extra_organism] + H [extra_organism] -> Cytosine [cytosol] + H [cytosol]. cytosine transport in via proton symport, encoded by BG12548.
- ATP [cytosol] + H2O [cytosol] + crotonobetaine [extra_organism] -> ADP [cytosol] + crotonobetaine [cytosol] + H [cytosol] + Phosphate [cytosol]. Crotonobetaine transport in via ABC system, encoded by BG12637 and BG12638 and BG12639 and BG12640.
- Cys Gly [extra_organism] + H [extra_organism] -> Cys Gly [cytosol] + H [cytosol]. Cys Gly transport in via symport, no gene assigned.
- ATP [cytosol] + H2O [cytosol] + L Cystine [extra_organism] -> ADP [cytosol] + L Cystine [cytosol] + H [cytosol] + Phosphate [cytosol]. L cystine transport via ABC system, no gene assigned.
- ATP [cytosol] + H2O [cytosol] + L Cysteine [extra_organism] -> ADP [cytosol] + L Cysteine [cytosol] + H [cytosol] + Phosphate [cytosol]. L cysteine transport via ABC system (EC 3.6.3.21), no gene assigned.
- Cytidine [extra_organism] + H [extra_organism] -> Cytidine [cytosol] + H [cytosol]. cytidine transport in via proton symport, encoded by BG11150 or BG10984 or BG14047.
- ATP [cytosol] + Cu2 [cytosol] + H2O [cytosol] -> ADP [cytosol] + H [cytosol] + Phosphate [cytosol] + Cu2 [extra_organism]. Copper export via ATPase (EC 3.6.3, 3.6.3.4), encoded by BG14106 or BG12046.
- Deoxyadenosine [extra_organism] + H [extra_organism] -> Deoxyadenosine [cytosol] + H [cytosol]. deoxyadenosine transport in via proton symport, encoded by BG12548.
- Deoxycytidine [extra_organism] + H [extra_organism] -> Deoxycytidine [cytosol] + H [cytosol]. deoxycytidine transport in via proton symport, encoded by BG10984 or BG11150 or BG14047.
- 2 Dehydro 3 deoxy D gluconate [extra_organism] + H [extra_organism] <-> 2 Dehydro 3 deoxy D gluconate [cytosol] + H [cytosol]. 2 dehydro 3 deoxy D gluconate transport via proton symport reversible, encoded by BG11399.
- Dextrin [extra_organism] + H [extra_organism] -> Dextrin [cytosol] + H [cytosol]. Dextrin transport in via proton symport, no gene assigned.
- Dihydroxyacetone [extra_organism] <-> Dihydroxyacetone [cytosol]. Dihydroxyacetone transport via facilitated diffusion, no gene assigned.
- ATP [cytosol] + H2O [cytosol] + ala L asp L [extra_organism] -> ADP [cytosol] + ala L asp L [cytosol] + H [cytosol] + Phosphate [cytosol]. Dipeptide transport via ABC system ala asp, encoded by BG10843 and BG10844 and BG10845 and BG10846.
- ATP [cytosol] + H2O [cytosol] + gly glu L [extra_organism] -> ADP [cytosol] + gly glu L [cytosol] + H [cytosol] + Phosphate [cytosol]. Dipeptide transport via ABC system gly glu, encoded by BG10843 and BG10844 and BG10845 and BG10846.
- ATP [cytosol] + H2O [cytosol] + Gly Met [extra_organism] -> ADP [cytosol] + Gly Met [cytosol] + H [cytosol] + Phosphate [cytosol]. Dipeptide transport via ABC system gly met, encoded by BG10843 and BG10844 and BG10845 and BG10846.
- ATP [cytosol] + H2O [cytosol] + met L ala L [extra_organism] -> ADP [cytosol] + H [cytosol] + met L ala L [cytosol] + Phosphate [cytosol]. Dipeptide transport via ABC system met ala, encoded by BG10843 and BG10844 and BG10845 and BG10846.
- ATP [cytosol] + H2O [cytosol] + gly asp L [extra_organism] -> ADP [cytosol] + gly asp L [cytosol] + H [cytosol] + Phosphate [cytosol]. Dipeptide transport via ABC system gly asp, encoded by BG10843 and BG10844 and BG10845 and BG10846.
- ATP [cytosol] + H2O [cytosol] + gly pro L [extra_organism] -> ADP [cytosol] + gly pro L [cytosol] + H [cytosol] + Phosphate [cytosol]. Dipeptide transport via ABC system gly pro L, encoded by BG10843 and BG10844 and BG10845 and BG10846.
- ATP [cytosol] + H2O [cytosol] + Cys Gly [extra_organism] -> ADP [cytosol] + Cys Gly [cytosol] + H [cytosol] + Phosphate [cytosol]. Dipeptide transport via ABC system cgly, encoded by BG10843 and BG10844 and BG10845 and BG10846.
- ATP [cytosol] + H2O [cytosol] + Ala Gln [extra_organism] -> ADP [cytosol] + Ala Gln [cytosol] + H [cytosol] + Phosphate [cytosol]. Dipeptide transport via ABC system ala gln, encoded by BG10843 and BG10844 and BG10845 and BG10846.
- ATP [cytosol] + H2O [cytosol] + ala L glu L [extra_organism] -> ADP [cytosol] + ala L glu L [cytosol] + H [cytosol] + Phosphate [cytosol]. Dipeptide transport via ABC system ala glu, encoded by BG10843 and BG10844 and BG10845 and BG10846.
- ATP [cytosol] + H2O [cytosol] + L alanylglycine [extra_organism] -> L alanylglycine [cytosol] + ADP [cytosol] + H [cytosol] + Phosphate [cytosol]. Dipeptide transport via ABC system ala gly, encoded by BG10843 and BG10844 and BG10845 and BG10846.
- ATP [cytosol] + H2O [cytosol] + Ala His [extra_organism] -> ADP [cytosol] + Ala His [cytosol] + H [cytosol] + Phosphate [cytosol]. Dipeptide transport via ABC system ala his, encoded by BG10843 and BG10844 and BG10845 and BG10846.
- ATP [cytosol] + H2O [cytosol] + Ala Leu [extra_organism] -> ADP [cytosol] + Ala Leu [cytosol] + H [cytosol] + Phosphate [cytosol]. Dipeptide transport via ABC system ala leu, encoded by BG10843 and BG10844 and BG10845 and BG10846.
- ATP [cytosol] + H2O [cytosol] + ala L Thr L [extra_organism] -> ADP [cytosol] + ala L Thr L [cytosol] + H [cytosol] + Phosphate [cytosol]. Dipeptide transport via ABC system ala thr, encoded by BG10843 and BG10844 and BG10845 and BG10846.
- ATP [cytosol] + H2O [cytosol] + gly asn L [extra_organism] -> ADP [cytosol] + gly asn L [cytosol] + H [cytosol] + Phosphate [cytosol]. Dipeptide transport via ABC system gly asn, encoded by BG10843 and BG10844 and BG10845 and BG10846.
- ATP [cytosol] + H2O [cytosol] + Gly Gln [extra_organism] -> ADP [cytosol] + Gly Gln [cytosol] + H [cytosol] + Phosphate [cytosol]. Dipeptide transport via ABC system gly gln, encoded by BG10843 and BG10844 and BG10845 and BG10846.
- ATP [cytosol] + H2O [cytosol] + Djenkolate [extra_organism] -> ADP [cytosol] + Djenkolate [cytosol] + H [cytosol] + Phosphate [cytosol]. Djenkolate transporter via ABC system, no gene assigned.
- ATP [cytosol] + H2O [cytosol] + Deoxyribose [extra_organism] -> ADP [cytosol] + Deoxyribose [cytosol] + H [cytosol] + Phosphate [cytosol]. Deoxyribose transport via ABC system, encoded by BG10879 and BG10881 and BG10880 and BG10878.
- dTMP [extra_organism] + H [extra_organism] <-> dTMP [cytosol] + H [cytosol]. dTMP transport inout via proton symport, no gene assigned.
- ATP [cytosol] + H2O [cytosol] + ectoine [extra_organism] -> ADP [cytosol] + ectoine [cytosol] + H [cytosol] + Phosphate [cytosol]. ecotine transport in via ABC system, encoded by BG12637 and BG12638 and BG12639 and BG12640.
- Ethanolamine [extra_organism] + H [extra_organism] <-> Ethanolamine [cytosol] + H [cytosol]. ethanolamine transport inout via proton symport, encoded by BG11894.
- ATP [cytosol] + H2O [cytosol] + ethanesulfonate [extra_organism] -> ADP [cytosol] + ethanesulfonate [cytosol] + H [cytosol] + Phosphate [cytosol]. ethanesulfonate transport via ABC system, encoded by BG10656 and BG12232 and BG10657.
- Ethanol [cytosol] + H [extra_organism] -> H [cytosol] + Ethanol [extra_organism]. ethanol transport out via proton antiport, no gene assigned.
- 2 Phosphate [cytosol] + D Fructose 6 phosphate [extra_organism] -> D Fructose 6 phosphate [cytosol] + 2 Phosphate [extra_organism]. Fructose 6 phosphate transport via phosphate antiport, no gene assigned.
- ATP [cytosol] + H2O [cytosol] + Fe2 [extra_organism] -> ADP [cytosol] + Fe2 [cytosol] + H [cytosol] + Phosphate [cytosol]. iron II transport via ABC system, encoded by BG10835 and BG10836 and BG10837.
- Fe3 [extra_organism] -> Fe3 [cytosol]. iron III transport, encoded by BG10573 and BG10574 and BG10575.
- ATP [cytosol] + H2O [cytosol] + 2 Citrate [extra_organism] + Fe3 [extra_organism] -> ADP [cytosol] + 2 Citrate [cytosol] + Fe3 [cytosol] + H [cytosol] + Phosphate [cytosol]. iron III dicitrate transport via ABC system, encoded by BG12876 and BG12901 and BG12902.
- ATP [cytosol] + H2O [cytosol] + Ferrichrome [extra_organism] -> ADP [cytosol] + Ferrichrome [cytosol] + H [cytosol] + Phosphate [cytosol]. ferrichrome transport via ABC system, encoded by (BG12954 and BG12955 and BG12956 and BG12957) or (BG11389 and BG11390 and BG10828 and BG11391) or (BG12034 and BG12035 and BG12036 and BG12037).
- ATP [cytosol] + H2O [cytosol] + Ferroxamine [extra_organism] -> ADP [cytosol] + Ferroxamine [cytosol] + H [cytosol] + Phosphate [cytosol]. Ferroxamine transport via ABC system, encoded by BG11389 and BG11390 and BG11391 and BG11878.
- Folate [extra_organism] + H [extra_organism] <-> Folate [cytosol] + H [cytosol]. folate transport via proton simport, no gene assigned.
- Formate [extra_organism] + H [extra_organism] <-> Formate [cytosol] + H [cytosol]. formate transport in via proton symport, encoded by BG12296.
- Fumarate [extra_organism] + H [extra_organism] <-> Fumarate [cytosol] + H [cytosol]. fumarate transport inout via proton symport, encoded by BG12951 or BG12075.
- 2 Phosphate [cytosol] + D Glucose 1 phosphate [extra_organism] -> D Glucose 1 phosphate [cytosol] + 2 Phosphate [extra_organism]. Glucose 1 phosphate transport via phosphate antiport, no gene assigned.
- 2 Phosphate [cytosol] + D Glucose 6 phosphate [extra_organism] -> D Glucose 6 phosphate [cytosol] + 2 Phosphate [extra_organism]. Glucose 6 phosphate transport via phosphate antiport, no gene assigned.
- 4 Aminobutanoate [extra_organism] + H [extra_organism] -> 4 Aminobutanoate [cytosol] + H [cytosol]. 4 aminobutyrate transport in via proton symport, encoded by BG11328.
- D Galactarate [extra_organism] + H [extra_organism] -> D Galactarate [cytosol] + H [cytosol]. galactarate transport in via proton symport, encoded by BG11160.
- D Galacturonate [extra_organism] + H [extra_organism] -> D Galacturonate [cytosol] + H [cytosol]. galacturonate transport in via proton symport, encoded by BG13210.
- D Galactose [extra_organism] + H [extra_organism] -> D Galactose [cytosol] + H [cytosol]. D galactose transport in via proton symport, encoded by BG11907.
- D Glucosamine 6 phosphate [extra_organism] <-> D Glucosamine 6 phosphate [cytosol]. D glucosamine 6 phosphate reversible uniport, no gene assigned.
- ATP [cytosol] + H2O [cytosol] + gamma butyrobetaine [extra_organism] -> ADP [cytosol] + gamma butyrobetaine [cytosol] + H [cytosol] + Phosphate [cytosol]. gamma butyrobetaine transport in via ABC system, encoded by BG12637 and BG12638 and BG12639 and BG12640.
- D Gluconate [extra_organism] + H [extra_organism] -> D Gluconate [cytosol] + H [cytosol]. D gluconate transport via proton symport, encoded by BG10650 or BG13554.
- D Glucarate [extra_organism] + H [extra_organism] -> D Glucarate [cytosol] + H [cytosol]. glucarate transport in via proton symport, encoded by BG11160.
- D Glucuronate [extra_organism] + H [extra_organism] -> D Glucuronate [cytosol] + H [cytosol]. glucuronate transport in via proton symport, encoded by BG13210.
- D Glucose [extra_organism] + H [extra_organism] -> D Glucose [cytosol] + H [cytosol]. D glucose transport in via proton symport, encoded by BG13075.
- ATP [cytosol] + H2O [cytosol] + L Glutamine [extra_organism] -> ADP [cytosol] + L Glutamine [cytosol] + H [cytosol] + Phosphate [cytosol]. L glutamine transport via ABC system (EC 3.6.3.21), encoded by (BG11185 and BG11186 and BG11187) or (BG11486 and BG11487 and BG11488 and BG11485).
- D Glutamate [extra_organism] + H [extra_organism] -> D Glutamate [cytosol] + H [cytosol]. D glutamate transport in via proton symport, no gene assigned.
- L Glutamate [extra_organism] + H [extra_organism] -> L Glutamate [cytosol] + H [cytosol]. L glutamate transport in via proton symport, encoded by BG12595 or BG11015.
- L Glutamate [extra_organism] + Sodium [extra_organism] -> L Glutamate [cytosol] + Sodium [cytosol]. Naglutamate symport, encoded by BG11590 or BG12595.
- Glyoxylate [extra_organism] + H [extra_organism] -> Glyoxylate [cytosol] + H [cytosol]. glyoxylate transport in via proton symport, no gene assigned.
- sn Glycerol 3 phosphate [extra_organism] + H [extra_organism] -> sn Glycerol 3 phosphate [cytosol] + H [cytosol]. glycerol 3 phosphate transport in via proton symport, encoded by BG10645.
- ATP [cytosol] + H2O [cytosol] + Glycine betaine [extra_organism] -> ADP [cytosol] + Glycine betaine [cytosol] + H [cytosol] + Phosphate [cytosol]. glycine betaine transport via ABC system, encoded by (BG11370 and BG11371 and BG11372) or (BG12637 and BG12638 and BG12639 and BG12640).
- Glycine betaine [extra_organism] + H [extra_organism] <-> Glycine betaine [cytosol] + H [cytosol]. betaine glycine betaine transport inout via proton symport, encoded by BG11958.
- Glycolate [extra_organism] + H [extra_organism] <-> Glycolate [cytosol] + H [cytosol]. glycolate transport via proton symport reversible, encoded by BG12001 or BG11875.
- glycogen [extra_organism] -> glycogen [cytosol]. Glycogen transport in, no gene assigned.
- Glycerol [cytosol] <-> Glycerol [extra_organism]. glycerol transport inout via diffusion reversible, encoded by BG10186.
- Glycine [extra_organism] + H [extra_organism] <-> Glycine [cytosol] + H [cytosol]. glycine transport inout via proton symport, no gene assigned.
- GMP [extra_organism] + H [extra_organism] <-> GMP [cytosol] + H [cytosol]. GMP transport inout via proton symport, no gene assigned.
- Guanosine [extra_organism] + H [extra_organism] <-> Guanosine [cytosol] + H [cytosol]. guanosine transport via proton symport, encoded by BG12548.

Subsystem: Transport